KBase model GCF_000473995.1: genome-scale metabolic model of Clostridium saccharobutylicum DSM 13864

The model has 1186 reactions, 1090 metabolites and 836 genes. Metabolites by compartment: cytosol 974, extracellular space 116.
The model file names no subsystems; reactions are grouped by the subsystem or pathway that their identifiers have in BiGG, VMH, KEGG or MetaCyc, so a group may be only a fragment of its pathway.

Subsystems (reactions, genes):
- Reactions with no subsystem: 236, 203
- Exchange and demand reactions: 119, 0
- Glycerophospholipid metabolism: 96, 18
- Transport: 71, 68
- Pyrimidine metabolism: 51, 39
- Purine metabolism: 45, 33
- Transport, Inner Membrane: 37, 82
- Porphyrin and chlorophyll metabolism: 32, 21
- Fatty acid biosynthesis: 21, 16
- Glycolysis / Gluconeogenesis: 20, 30
- Phenylalanine, tyrosine and tryptophan biosynthesis: 19, 18
- Cysteine and methionine metabolism: 18, 17
- Arginine and proline metabolism: 18, 14
- Glycine, serine and threonine metabolism: 16, 21
- Amino sugar and nucleotide sugar metabolism: 14, 15
- Folate biosynthesis: 13, 9
- Terpenoid backbone biosynthesis: 13, 10
- Ubiquinone and other terpenoid-quinone biosynthesis: 13, 8
- Pantothenate and CoA biosynthesis: 12, 11
- Histidine metabolism: 12, 16
- Nicotinate and nicotinamide metabolism: 12, 12
- Pentose phosphate pathway: 12, 18
- Galactose metabolism: 12, 16
- Alanine, aspartate and glutamate metabolism: 11, 22
- Lysine biosynthesis: 10, 8
- Pentose and glucuronate interconversions: 10, 9
- Oxidative Phosphorylation: 10, 7
- Inorganic Ion Transport and Metabolism: 9, 17
- Riboflavin metabolism: 9, 5
- One carbon pool by folate: 9, 6
- Pyruvate metabolism: 9, 14
- Starch and sucrose metabolism: 8, 7
- Valine, leucine and isoleucine biosynthesis: 8, 6
- Peptidoglycan biosynthesis: 7, 4
- Vitamin B6 metabolism: 7, 6
- Thiamine metabolism: 7, 6
- Alternate Carbon Metabolism: 6, 8
- Fatty acid elongation: 6, 2
- Transport, extracellular: 6, 6
- Cofactor and Prosthetic Group Biosynthesis: 5, 10
- Streptomycin biosynthesis: 5, 5
- Citrate cycle (TCA cycle): 5, 5
- Glyoxylate and dicarboxylate metabolism: 5, 8
- Nitrogen metabolism: 5, 5
- Propanoate metabolism: 5, 6
- Lysine degradation: 4, 8
- Glycerolipid metabolism: 4, 5
- Fructose and mannose metabolism: 4, 7
- Valine, leucine and isoleucine degradation: 4, 3
- Butanoate metabolism: 4, 7
- Inositol phosphate metabolism: 4, 4
- Glutathione metabolism: 3, 7
- Methane metabolism: 3, 4
- Phenylalanine metabolism: 3, 5
- D-Alanine metabolism: 3, 2
- D-Glutamine and D-glutamate metabolism: 3, 3
- beta-Alanine metabolism: 3, 3
- Cysteine Metabolism: 2, 2
- Tryptophan metabolism: 2, 2
- Taurine and hypotaurine metabolism: 2, 2
- Transport, Vacuolar: 2, 2
- Carbon fixation in photosynthetic organisms: 2, 6
- superpathway of chorismate metabolism: 2, 1
- Citric Acid Cycle: 2, 1
- Biotin metabolism: 2, 3
- adenosylcobalamin biosynthesis II (aerobic): 2, 1
- long-chain fatty acid activation: 2, 3
- Fatty acid synthesis: 2, 0
- Biosynthesis of siderophore group nonribosomal peptides: 1, 1
- Benzoate degradation: 1, 1
- S-adenosyl-L-methionine cycle I: 1, 1
- (aminomethyl)phosphonate degradation: 1, 1
- Purine and Pyrimidine Biosynthesis: 1, 2
- Fatty Acid Degradation: 1, 2
- Naphthalene degradation: 1, 2
- poly(ribitol phosphate) wall teichoic acid biosynthesis I (B. subtilis): 1, 2
- Sulfur metabolism: 1, 2
- glycerol degradation I: 1, 1
- Teichoic acid biosynthesis: 1, 1
- superpathway of phospholipid biosynthesis I (bacteria): 1, 2
- Peptidoglycan Metabolism: 1, 1
- Aminobenzoate degradation: 1, 1
- superoxide radicals degradation: 1, 1
- Ascorbate and aldarate metabolism: 1, 1
- Oxidoreduction of electron transfer metabolites: 1, 1
- rubber biosynthesis: 1, 2
- glycerol degradation V: 1, 2
- Lipopolysaccharide biosynthesis: 1, 1
- molybdenum cofactor biosynthesis: 1, 1
- ATP biosynthesis: 1, 5
- Carbohydrates and related molecules: 1, 5
- superpathway of methylglyoxal degradation: 1, 3
- Synthesis and degradation of ketone bodies: 1, 2
- ophiobolin F biosynthesis: 1, 1
- enterobacterial common antigen biosynthesis: 1, 1
- aerobic respiration I (cytochrome c): 1, 1
- Quinone Biosynthesis: 1, 1
- Selenocompound metabolism: 1, 1
- L-methionine salvage from L-homocysteine: 1, 1
- Phosphonate and phosphinate metabolism: 1, 1
- Methionine and cysteine metabolism: 1, 1
- Carbon fixation pathways in prokaryotes: 1, 1
- Styrene degradation: 1, 1
- Inositol Metabolism: 1, 1
- Nucleotide Metabolism: 1, 1
- superpathway of histidine, purine, and pyrimidine biosynthesis: 1, 2
- Transport, Outer Membrane Porin: 1, 1
- sedoheptulose bisphosphate bypass: 1, 2
- Transport, periplasmatic: 1, 6
- Fatty acid activation: 1, 3
- Xylene degradation: 1, 2
- Fatty Acid Metabolism: 1, 0
- Valine, leucine, and isoleucine metabolism: 1, 0
- L-lysine biosynthesis I: 1, 0
- L-leucine degradation I: 1, 0
- L-isoleucine degradation I: 1, 0

Biomass reaction GramPositiveBiomass auto biomass: 41.2914 ATP + 0.00793966 NAD + 0.00793966 NADP + 0.00793966 CoA + 0.00793966 FAD + 0.00793966 Pyridoxal phosphate + 0.00793966 S-Adenosyl-L-methionine + 0.261005 L-Glutamate + 0.00793966 Heme + 0.00793966 Mn2+ + 0.409331 Glycine + 0.00793966 Zn2+ + 0.267561 L-Alanine + 0.0424026 GTP + 0.323695 L-Lysine + 0.148326 L-Aspartate + 0.00793966 GSH + 0.00793966 Sulfate + 0.193398 L-Arginine + 0.0261242 CTP + 0.261005 L-Glutamine + 0.216753 L-Serine + 0.00793966 TPP + 0.00793966 Cu2+ + 0.113498 L-Methionine + 0.0282247 UTP + 0.00793966 Ca2+ + 0.0544956 L-Tryptophan + 0.176189 L-Phenylalanine + 41.257 H+ + 0.11104 L-Tyrosine + 0.056954 L-Cysteine + 0.00793966 Tetrahydrofolate + 0.00793966 Cl- + 0.34746 L-Leucine + 0.0191649 dATP + 0.00793966 Putrescine + 0.0819482 L-Histidine + 0.161028 L-Proline + 0.148326 L-Asparagine + 0.00793966 Co2+ + 0.307716 L-Valine + 0.186842 L-Threonine + 0.00793966 Calomide + 0.00793966 10-Formyltetrahydrofolate + 0.00793966 K+ + 0.00793966 Riboflavin + 0.00771436 dGTP + 0.00793966 Mg + 0.00793966 Spermidine + 0.270429 L-Isoleucine + 0.00793966 5-Methyltetrahydrofolate + 0.00771436 dCTP + 0.0191649 TTP + 0.00793966 Siroheme + 0.00180606 Bactoprenyl diphosphate + 0.00793966 Fe2+ + 0.00793966 fe3 + 0.00180606 tcam + 0.00793966 ACP + 0.00793966 2-Demethylmenaquinone 8 + 0.00793966 Menaquinone 8 + 0.00858713 phosphatidylethanolamine dioctadecanoyl + 0.00858713 Phosphatidylglycerol dioctadecanoyl + 0.00793966 Ubiquinone-8 + 0.00180606 Peptidoglycan polymer (n subunits) + 0.00180606 glycerol teichoic acid (n=45), linked, unsubstituted + 0.00180606 glycerol teichoic acid (n=45), linked, D-ala substituted + 0.00180606 glycerol teichoic acid (n=45), linked, glucose substituted + 0.00858713 Diisoheptadecanoylphosphatidylethanolamine + 0.00858713 Dianteisoheptadecanoylphosphatidylethanolamine + 0.00858713 Diisoheptadecanoylphosphatidylglycerol + 0.00858713 Dianteisoheptadecanoylphosphatidylglycerol + 0.00180606 Stearoyllipoteichoic acid (n=24), linked, unsubstituted + 0.00180606 Isoheptadecanoyllipoteichoic acid (n=24), linked, unsubstituted + 0.00180606 Anteisoheptadecanoyllipoteichoic acid (n=24), linked, unsubstituted + 0.00180606 Stearoyllipoteichoic acid (n=24), linked, glucose substituted + 0.00180606 Isoheptadecanoyllipoteichoic acid (n=24), linked, glucose substituted + 0.00180606 Anteisoheptadecanoyllipoteichoic acid (n=24), linked, glucose substituted + 0.00180606 Stearoyllipoteichoic acid (n=24), linked, N-acetyl-D-glucosamine + 0.00180606 Isoheptadecanoyllipoteichoic acid (n=24), linked, N-acetyl-D-glucosamine + 0.00180606 Anteisoheptadecanoyllipoteichoic acid (n=24), linked, N-acetyl-D-glucosamine + 0.00180606 Stearoyllipoteichoic acid (n=24), linked, D-alanine substituted + 0.00180606 Isoheptadecanoyllipoteichoic acid (n=24), linked, D-alanine substituted + 0.00180606 Anteisoheptadecanoyllipoteichoic acid (n=24), linked, D-alanine substituted + 0.00858713 Stearoylcardiolipin (B. subtilis) + 0.00858713 Isoheptadecanoylcardiolipin (B. subtilis) + 0.00858713 Anteisoheptadecanoylcardiolipin (B. subtilis) + Protein biosynthesis + DNA replication + RNA transcription => 45.354 H2O + 41.257 ADP + 41.2491 Phosphate + 0.184905 PPi + 0.00793966 Dimethylbenzimidazole + 0.00793966 Cobinamide + Biomass + 0.00793966 apo-ACP + 0.00722423 Peptidoglycan polymer (n-1 subunits)